Path2Models BMID000000140425: Tropane, piperidine and pyridine alkaloid biosynthesis
Organism: Gramella forsetii (strain KT0803)
5 reactions and 7 genes.
The model assigns no subsystems; reactions are grouped by the KEGG pathway of their KEGG reaction, so a group may be only a fragment of its pathway. Arrows are two-way because the pipeline did not curate directions.

reaction | equation | compartment | EC | gene rule | PMID
L-Phenylalanine:2-oxoglutarate aminotransferase | 2-oxoglutarate + L-phenylalanine <-> keto-phenylpyruvate + L-glutamate | intracellular | 2.6.1.1, 2.6.1.24, 2.6.1.42, 2.6.1.5, 2.6.1.57, 2.6.1.58, 2.6.1.60, 2.6.1.7, 2.6.1.9 | GFO_1762 or GFO_0391 or GFO_2931 or MetaCyc_GI79_391_MONOMER or MetaCyc_GI79_2931_MONOMER | -
L-phenylalanine:pyruvate aminotransferase | pyruvate + L-phenylalanine <-> keto-phenylpyruvate + L-alanine zwitterion | intracellular | 2.6.1.58 | GFO_0391 or GFO_1762 or GFO_2931 | -
pseudotropine:NADP+ 3-oxidoreductase | H(+) + tropiniumone + NADPH <-> pseudotropinium + NADP(+) | intracellular | 1.1.1.206, 1.1.1.236 | MetaCyc_GI79_2718_MONOMER | -
L-lysine carboxy-lyase (cadaverine-forming) | H(+) + L-lysinium(1+) <-> CO(2) + cadaverine | intracellular | 4.1.1.18 | MetaCyc_GI79_2170_MONOMER | -
(S)-2-Amino-6-oxohexanoate hydro-lyase (spontaneous) | H(+) + H2O + L-1-piperideine-6-carboxylate <-> allysine zwitterion | intracellular | 1.4.1.18 | - | -